One subsystem of Path2Models BMID000000141646, a genome-scale metabolic model of Petrotoga mobilis (strain DSM 10674 / SJ95): 2 reactions and 1 gene.
The model assigns no subsystems; reactions are grouped by the KEGG pathway of their KEGG reaction, so a group may be only a fragment of its pathway. Arrows are two-way because the pipeline did not curate directions.

- H(+) + H2O + 2-phenylacetamide <-> H(+) + NH4(+) + phenylacetate in the intracellular. 2-phenylacetamide amidohydrolase (EC 3.5.1.4), encoded by Pmob_0539.
- H2O + acrylamide <-> acrylate + NH4(+) in the intracellular. R05551 (EC 3.5.1.4, 3.5.1.49), encoded by Pmob_0539.

Subsystem: Styrene degradation